A KEGG organism pathway
Organism: Candidatus Electrothrix sp. GW3-4 (Prokaryotes > Bacteria > Thermodesulfobacteriota > Electrothrix)
The steps and any description are KEGG's general ones. This genome's genes are matched to them by orthology.
Only part of this genome's gene assignments is listed here.

[Reaction sequence 1 (genes listed for only part of it)]
1) D-Fructose 6-phosphate + D-Glyceraldehyde 3-phosphate <=> D-Erythrose 4-phosphate + D-Xylulose 5-phosphate (R01067, EC 2.2.1.1). Catalysed by transketolase: WGN25_11170.
2) D-Erythrose 4-phosphate + D-Fructose 6-phosphate <=> Sedoheptulose 7-phosphate + D-Glyceraldehyde 3-phosphate. Sedoheptulose 7-phosphate + D-Glyceraldehyde 3-phosphate <=> D-Erythrose 4-phosphate + D-Fructose 6-phosphate (R08575, EC 2.2.1.2). Catalysed by transaldolase: fsa (WGN25_18835).
3) Sedoheptulose 7-phosphate + D-Glyceraldehyde 3-phosphate <=> D-Ribose 5-phosphate + D-Xylulose 5-phosphate (R01641, EC 2.2.1.1). Catalysed by transketolase: WGN25_11170.
4) D-Xylulose 5-phosphate <=> D-Ribulose 5-phosphate. Reaction R01529.
5) D-Ribulose 5-phosphate <=> D-Ribose 5-phosphate. D-Ribose 5-phosphate <=> D-Ribulose 5-phosphate (R01056, EC 5.3.1.6). Catalysed by ribose 5-phosphate isomerase B: rpiB (WGN25_17720).

[Reaction sequence 2 (genes listed for only part of it)]
1) beta-D-Glucose 6-phosphate <=> D-Glucono-1,5-lactone 6-phosphate. beta-D-Glucose 6-phosphate + NADP+ <=> D-Glucono-1,5-lactone 6-phosphate + NADPH + H+ (R02736, EC 1.1.1.363, 1.1.1.49). Catalysed by glucose-6-phosphate 1-dehydrogenase: zwf (WGN25_19730).
2) D-Glucono-1,5-lactone 6-phosphate <=> 6-Phospho-D-gluconate. D-Glucono-1,5-lactone 6-phosphate + H2O <=> 6-Phospho-D-gluconate (R02035, EC 3.1.1.31). Catalysed by 6-phosphogluconolactonase: pgl (WGN25_20180).
3) 6-Phospho-D-gluconate <=> 2-Dehydro-3-deoxy-6-phospho-D-gluconate. 6-Phospho-D-gluconate <=> 2-Dehydro-3-deoxy-6-phospho-D-gluconate + H2O (R02036, EC 4.2.1.12). Catalysed by phosphogluconate dehydratase: edd (WGN25_20175).
4) 2-Dehydro-3-deoxy-6-phospho-D-gluconate <=> D-Glyceraldehyde 3-phosphate + Pyruvate. Reaction R05605.

[Reaction sequence 3]
1) Phosphoenolpyruvate + CO2 <=> Oxaloacetate. Orthophosphate + Oxaloacetate <=> H2O + Phosphoenolpyruvate + CO2 (R00345, EC 4.1.1.31). Catalysed by phosphoenolpyruvate carboxylase: ppcA (WGN25_05180).
2) Oxaloacetate <=> (S)-Malate. (S)-Malate + NAD+ <=> Oxaloacetate + NADH + H+ (R00342, EC 1.1.1.37). Catalysed by malate dehydrogenase: mdh (WGN25_02990).

[Reaction sequence 4 (genes listed for only part of it)]
1) Acetyl-CoA <=> Pyruvate. 2 Reduced ferredoxin + Acetyl-CoA + CO2 + 2 H+ <=> 2 Oxidized ferredoxin + Pyruvate + CoA (R01196, EC 1.2.7.1, 1.2.7.11). Catalysed by 2-oxoglutarate/2-oxoacid ferredoxin oxidoreductase subunit alpha: WGN25_07475; pyruvate-ferredoxin/flavodoxin oxidoreductase: nifJ (WGN25_10135). Alternatively: Pyruvate + CoA + Oxidized flavodoxin <=> Acetyl-CoA + CO2 + Reduced flavodoxin (R10866, EC 1.2.8.1). Catalysed by pyruvate-ferredoxin/flavodoxin oxidoreductase: nifJ.
2) Pyruvate <=> Phosphoenolpyruvate. ATP + Pyruvate + H2O <=> AMP + Phosphoenolpyruvate + Orthophosphate (R00199, EC 2.7.9.2). Catalysed by pyruvate, water dikinase: ppsA (WGN25_05365).
3) Phosphoenolpyruvate <=> Oxaloacetate. Reaction R00345 (ppcA), as in step 1 of reaction sequence 3.
4) Oxaloacetate <=> (S)-Malate. Reaction R00342 (mdh), as in step 2 of reaction sequence 3.
5) (S)-Malate <=> Fumarate. Reaction R01082.
6) Fumarate <=> Succinate. Reaction R02164 or R00402.
7) Succinate <=> Succinyl-CoA. ATP + Succinate + CoA <=> ADP + Orthophosphate + Succinyl-CoA (R00405, EC 6.2.1.5). Catalysed by succinyl-CoA synthetase alpha subunit: sucD (WGN25_11940); succinyl-CoA synthetase beta subunit: sucC (WGN25_11950).
8) Succinyl-CoA <=> 2-Oxoglutarate. 2 Reduced ferredoxin + Succinyl-CoA + CO2 + 2 H+ <=> 2 Oxidized ferredoxin + 2-Oxoglutarate + CoA (R01197, EC 1.2.7.11, 1.2.7.3). Catalysed by 2-oxoglutarate/2-oxoacid ferredoxin oxidoreductase subunit alpha: WGN25_07475.
9) 2-Oxoglutarate <=> Isocitrate. Reaction R00267.
10) Isocitrate <=> cis-Aconitate. Isocitrate <=> cis-Aconitate + H2O (R01900, EC 4.2.1.3). Catalysed by aconitate hydratase A / 2-methylisocitrate dehydratase: acnA (WGN25_07270).
11) cis-Aconitate <=> Citrate. Citrate <=> cis-Aconitate + H2O (R01325, EC 4.2.1.3). Catalysed by aconitate hydratase A / 2-methylisocitrate dehydratase: acnA.
12) Citrate <=> (3S)-Citryl-CoA. Reaction R01322.
13) (3S)-Citryl-CoA <=> Oxaloacetate + Acetyl-CoA. Reaction R00354.

[Reaction sequence 5 (genes listed for only part of it)]
1) CO2 + D-Ribulose 1,5-bisphosphate <=> 3-Phospho-D-glycerate. Reaction R00024.
2) 3-Phospho-D-glycerate <=> 3-Phospho-D-glyceroyl phosphate. Reaction R01512.
3) 3-Phospho-D-glyceroyl phosphate <=> D-Glyceraldehyde 3-phosphate. D-Glyceraldehyde 3-phosphate + Orthophosphate + NAD+ <=> 3-Phospho-D-glyceroyl phosphate + NADH + H+ (R01061, EC 1.2.1.12). Catalysed by glyceraldehyde 3-phosphate dehydrogenase (phosphorylating): gap (WGN25_18115).
4) D-Glyceraldehyde 3-phosphate <=> Glycerone phosphate (R01015, EC 5.3.1.1). Catalysed by triosephosphate isomerase (TIM): tpiA (WGN25_15595).
5) D-Glyceraldehyde 3-phosphate + Glycerone phosphate <=> D-Fructose 1,6-bisphosphate. Reaction R01068.
6) D-Fructose 1,6-bisphosphate <=> D-Fructose 6-phosphate. D-Fructose 1,6-bisphosphate + H2O <=> D-Fructose 6-phosphate + Orthophosphate (R00762, EC 3.1.3.11). Catalysed by fructose-1,6-bisphosphatase I: fbp (WGN25_03825).
7) D-Fructose 6-phosphate + D-Glyceraldehyde 3-phosphate <=> D-Erythrose 4-phosphate + D-Xylulose 5-phosphate. Reaction R01067 (WGN25_11170), as in step 1 of reaction sequence 1.
8) D-Erythrose 4-phosphate + Glycerone phosphate <=> Sedoheptulose 1,7-bisphosphate. Reaction R01829.
9) From the product of step 7: D-Erythrose 4-phosphate + D-Fructose 6-phosphate <=> Sedoheptulose 7-phosphate + D-Glyceraldehyde 3-phosphate. Reaction R08575 (fsa), as in step 2 of reaction sequence 1.
10) From the product of step 8: Sedoheptulose 1,7-bisphosphate <=> Sedoheptulose 7-phosphate. Reaction R01845.
11) Sedoheptulose 7-phosphate + D-Glyceraldehyde 3-phosphate <=> D-Ribose 5-phosphate + D-Xylulose 5-phosphate. Reaction R01641 (WGN25_11170), as in step 3 of reaction sequence 1.
12) D-Ribose 5-phosphate <=> D-Ribulose 5-phosphate. Reaction R01056 (rpiB), as in step 5 of reaction sequence 1.
13) From the product of step 11: D-Xylulose 5-phosphate <=> D-Ribulose 5-phosphate. Reaction R01529.
14) D-Ribulose 5-phosphate <=> D-Ribulose 1,5-bisphosphate. Reaction R01523.

[Further reactions]
- Propanoyl-CoA <=> (S)-Methylmalonyl-CoA. ATP + Propanoyl-CoA + HCO3- <=> ADP + Orthophosphate + (S)-Methylmalonyl-CoA (R01859, EC 6.4.1.3). Catalysed by propionyl-CoA carboxylase alpha subunit: WGN25_15580.
- (R)-Methylmalonyl-CoA <=> Succinyl-CoA (R00833, EC 5.4.99.2). Catalysed by methylmalonyl-CoA mutase, N-terminal domain: WGN25_01860.
- 2-Oxoglutarate <=> L-Glutamate. L-Glutamate + NADP+ + H2O <=> 2-Oxoglutarate + Ammonia + NADPH + H+ (R00248, EC 1.4.1.4). Catalysed by glutamate dehydrogenase (NADP+): gdhA (WGN25_08355).
- Glycine <=> L-Serine. 5,10-Methylenetetrahydrofolate + Glycine + H2O <=> Tetrahydrofolate + L-Serine (R00945, EC 2.1.2.1). Catalysed by glycine hydroxymethyltransferase: glyA (WGN25_17715).
- 2-Phospho-D-glycerate <=> Phosphoenolpyruvate. 2-Phospho-D-glycerate <=> Phosphoenolpyruvate + H2O (R00658, EC 4.2.1.11). Catalysed by enolase 1/2/3: eno (WGN25_11635).
- beta-D-Glucose 6-phosphate <=> D-Glucono-1,5-lactone 6-phosphate. beta-D-Glucose 6-phosphate + NAD+ <=> D-Glucono-1,5-lactone 6-phosphate + NADH + H+ (R10907, EC 1.1.1.363). Catalysed by glucose-6-phosphate 1-dehydrogenase: zwf.
- Coenzyme M 7-mercaptoheptanoylthreonine-phosphate heterodisulfide <=> Coenzyme B + Coenzyme M. Coenzyme B + Coenzyme M + 2 Oxidized ferredoxin <=> Coenzyme M 7-mercaptoheptanoylthreonine-phosphate heterodisulfide + 2 Reduced ferredoxin + 2 H+ (R11931, EC 1.8.7.3). Catalysed by heterodisulfide reductase subunit A2: WGN25_12475.
- Coenzyme M 7-mercaptoheptanoylthreonine-phosphate heterodisulfide <=> Coenzyme B + Coenzyme M. Coenzyme B + Coenzyme M + 2 Coenzyme F420 + 2 Reduced ferredoxin + 2 H+ <=> Coenzyme M 7-mercaptoheptanoylthreonine-phosphate heterodisulfide + 2 Reduced coenzyme F420 + 2 Oxidized ferredoxin (R11928, EC 1.8.98.4). Catalysed by heterodisulfide reductase subunit A2: WGN25_12475.
- Coenzyme M 7-mercaptoheptanoylthreonine-phosphate heterodisulfide <=> Coenzyme B + Coenzyme M. Coenzyme B + Coenzyme M + 2 Reduced ferredoxin + 2 H+ <=> Coenzyme M 7-mercaptoheptanoylthreonine-phosphate heterodisulfide + 2 Oxidized ferredoxin + 2 Hydrogen (R11943, EC 1.8.98.5). Catalysed by heterodisulfide reductase subunit A2: WGN25_12475; F420-non-reducing hydrogenase iron-sulfur subunit: WGN25_17960.
- Coenzyme M 7-mercaptoheptanoylthreonine-phosphate heterodisulfide <=> Coenzyme B + Coenzyme M. Coenzyme B + Coenzyme M + 2 Reduced ferredoxin + 2 CO2 + 2 H+ <=> Coenzyme M 7-mercaptoheptanoylthreonine-phosphate heterodisulfide + 2 Oxidized ferredoxin + 2 Formate (R11944, EC 1.8.98.6). Catalysed by heterodisulfide reductase subunit A2: WGN25_12475; F420-non-reducing hydrogenase iron-sulfur subunit: WGN25_17960.
- Acetate <=> Acetyl-CoA. ATP + Acetate + CoA <=> AMP + Diphosphate + Acetyl-CoA (R00235, EC 6.2.1.1). Catalysed by acetyl-CoA synthetase: acs (WGN25_03250).
- Acetyl-CoA <=> 5-Methyl-5,6,7,8-tetrahydromethanopterin. Acetyl-CoA + 5,6,7,8-Tetrahydromethanopterin <=> CoA + 5-Methyl-5,6,7,8-tetrahydromethanopterin + CO (R09096). Catalysed by acetyl-CoA decarbonylase/synthase, CODH/ACS complex subunit gamma: acsC (WGN25_12490).
- CO2 <=> CO. CO + H2O + 2 Oxidized ferredoxin <=> CO2 + 2 Reduced ferredoxin + 2 H+ (R07157, EC 1.2.7.4). Catalysed by anaerobic carbon-monoxide dehydrogenase iron sulfur subunit: WGN25_10185; anaerobic carbon-monoxide dehydrogenase catalytic subunit: cooS (WGN25_10175), cooS (WGN25_12505).
- 10-Formyltetrahydrofolate <=> 5,10-Methenyltetrahydrofolate. 5,10-Methenyltetrahydrofolate + H2O <=> 10-Formyltetrahydrofolate + H+ (R01655, EC 3.5.4.9). Catalysed by methylenetetrahydrofolate dehydrogenase (NADP+) / methenyltetrahydrofolate cyclohydrolase: folD (WGN25_12510).
- 5,10-Methenyltetrahydrofolate <=> 5,10-Methylenetetrahydrofolate. 5,10-Methylenetetrahydrofolate + NADP+ <=> 5,10-Methenyltetrahydrofolate + NADPH (R01220, EC 1.5.1.5). Catalysed by methylenetetrahydrofolate dehydrogenase (NADP+) / methenyltetrahydrofolate cyclohydrolase: folD.
- Acetyl-CoA + Tetrahydrofolate <=> CO + 5-Methyltetrahydrofolate. Tetrahydrofolate + Acetyl-CoA <=> 5-Methyltetrahydrofolate + CoA + CO (R10243, EC 2.3.1.169). Catalysed by acetyl-CoA decarbonylase/synthase, CODH/ACS complex subunit gamma: acsC; acetyl-CoA synthase: acsB (WGN25_12495).
- (2R)-3-Sulfolactate <=> 3-Sulfopyruvate. (2R)-3-Sulfolactate + NAD+ <=> 3-Sulfopyruvate + NADH + H+ (R07136, EC 1.1.1.37). Catalysed by malate dehydrogenase: mdh.
- 4-Phospho-L-aspartate <=> L-Aspartate 4-semialdehyde. L-Aspartate 4-semialdehyde + Orthophosphate + NADP+ <=> 4-Phospho-L-aspartate + NADPH + H+ (R02291, EC 1.2.1.11). Catalysed by aspartate-semialdehyde dehydrogenase: asd (WGN25_09955).
- Adenylyl sulfate <=> Sulfite. AMP + Sulfite + FAD <=> Adenylyl sulfate + FADH2 (R08553, EC 1.8.99.2). Catalysed by adenylylsulfate reductase, subunit A: aprA (WGN25_02260); adenylylsulfate reductase, subunit B: aprB (WGN25_02255).
- Sulfite <=> Protein-trisulfide. Protein-trisulfide + NAD+ + 3 H2O <=> Protein dithiol + Sulfite + NADH + H+ (R00861, EC 1.8.1.22). Catalysed by dissimilatory sulfite reductase alpha subunit: dsrA (WGN25_19020).
- Protein-trisulfide <=> Hydrogen sulfide. Hydrogen sulfide + Protein dithiol + 2 p-Benzoquinone <=> Protein-trisulfide + 2 Hydroquinone (R13227, EC 1.8.5.10). Catalysed by [DsrC]-trisulfide reductase subunit M: dsrM (WGN25_00320).
- Nitrite <=> Nitrate. Nitrite + Acceptor + H2O <=> Nitrate + Reduced acceptor (R00798, EC 1.7.99.-). Catalysed by nitrate reductase (cytochrome): napA (WGN25_11110).
- CO <=> Acetyl-CoA. Acetyl-CoA + Tetrahydrosarcinapterin <=> CoA + 5-Methyl-H4SPT + CO (R10219). Catalysed by acetyl-CoA decarbonylase/synthase, CODH/ACS complex subunit gamma: acsC.
- (Z)-But-2-ene-1,2,3-tricarboxylate <=> (2S,3R)-3-Hydroxybutane-1,2,3-tricarboxylate. (2S,3R)-3-Hydroxybutane-1,2,3-tricarboxylate <=> (Z)-But-2-ene-1,2,3-tricarboxylate + H2O (R04425, EC 4.2.1.99). Catalysed by aconitate hydratase A / 2-methylisocitrate dehydratase: acnA.
- Acetylene <=> Ethylene. Acetylene + Reduced ferredoxin + 2 H+ + ATP + H2O <=> Ethylene + Oxidized ferredoxin + ADP + Orthophosphate (R05496, EC 1.18.6.1). Catalysed by nitrogenase molybdenum-iron protein alpha chain: nifD (WGN25_13640); nitrogenase iron protein NifH: nifH (WGN25_13655).
- Oxaloacetate <=> Phosphoenolpyruvate. GTP + Oxaloacetate <=> GDP + Phosphoenolpyruvate + CO2 (R00431, EC 4.1.1.32). Catalysed by phosphoenolpyruvate carboxykinase (GTP): WGN25_17485.
- Oxaloacetate <=> Phosphoenolpyruvate. ITP + Oxaloacetate <=> IDP + Phosphoenolpyruvate + CO2 (R00726, EC 4.1.1.32). Catalysed by phosphoenolpyruvate carboxykinase (GTP): WGN25_17485.
- L-Glutamate <=> L-Glutamyl-tRNA(Glu). tRNA(Glu) + L-Glutamate + ATP <=> L-Glutamyl-tRNA(Glu) + Diphosphate + AMP (R05578, EC 6.1.1.17). Catalysed by glutamyl-tRNA synthetase: gltX (WGN25_10380).
- L-Glutamyl-tRNA(Glu) <=> (S)-4-Amino-5-oxopentanoate. L-Glutamyl-tRNA(Glu) + NADPH + H+ <=> (S)-4-Amino-5-oxopentanoate + tRNA(Glu) + NADP+ (R04109, EC 1.2.1.70). Catalysed by glutamyl-tRNA reductase: hemA (WGN25_20530).
- 5-Aminolevulinate <=> Porphobilinogen. 2 5-Aminolevulinate <=> Porphobilinogen + 2 H2O (R00036, EC 4.2.1.24). Catalysed by porphobilinogen synthase: hemB (WGN25_01730).
- Porphobilinogen <=> Hydroxymethylbilane. 4 Porphobilinogen + H2O <=> Hydroxymethylbilane + 4 Ammonia (R00084, EC 2.5.1.61). Catalysed by hydroxymethylbilane synthase: hemC (WGN25_15250).
- Hydroxymethylbilane <=> Uroporphyrinogen III. Hydroxymethylbilane <=> Uroporphyrinogen III + H2O (R03165, EC 4.2.1.75). Catalysed by uroporphyrinogen III methyltransferase / synthase: cobA (WGN25_15255).
- Uroporphyrinogen III <=> Precorrin 2. 2 S-Adenosyl-L-methionine + Uroporphyrinogen III <=> 2 S-Adenosyl-L-homocysteine + Precorrin 2 (R03194, EC 2.1.1.107). Catalysed by uroporphyrinogen III methyltransferase / synthase: cobA.
- L-Serine <=> O-Acetyl-L-serine. L-Serine + Acetyl-CoA <=> O-Acetyl-L-serine + CoA (R00586, EC 2.3.1.30). Catalysed by serine O-acetyltransferase: epsC (WGN25_16950).
- Hydrogen sulfide + O-Acetyl-L-serine <=> Acetate + L-Cysteine. O-Acetyl-L-serine + Hydrogen sulfide <=> L-Cysteine + Acetate (R00897, EC 2.5.1.47). Catalysed by cysteine synthase: cysK (WGN25_15920).
- L-Serine <=> 5,10-Methylenetetrahydromethanopterin. L-Serine + 5,6,7,8-Tetrahydromethanopterin <=> 5,10-Methylenetetrahydromethanopterin + Glycine + H2O (R09099, EC 2.1.2.1). Catalysed by glycine hydroxymethyltransferase: glyA.
- 2-Phospho-D-glycerate <=> 3-Phospho-D-glycerate (R01518, EC 5.4.2.12). Catalysed by 2,3-bisphosphoglycerate-independent phosphoglycerate mutase: gpmI (WGN25_15345); 2,3-bisphosphoglycerate-independent phosphoglycerate mutase: WGN25_15110, WGN25_20305.
- Formate <=> CO2. Formate + NAD+ <=> H+ + CO2 + NADH (R00519, EC 1.17.1.9). Catalysed by formate dehydrogenase major subunit: fdhF (WGN25_07030).
- L-Aspartate 4-semialdehyde <=> (2S,4S)-4-Hydroxy-2,3,4,5-tetrahydrodipicolinate. L-Aspartate 4-semialdehyde + Pyruvate <=> (2S,4S)-4-Hydroxy-2,3,4,5-tetrahydrodipicolinate + H2O (R10147, EC 4.3.3.7). Catalysed by 4-hydroxy-tetrahydrodipicolinate synthase: dapA (WGN25_19685).
- Ammonia <=> L-Glutamine. ATP + L-Glutamate + Ammonia <=> ADP + Orthophosphate + L-Glutamine (R00253, EC 6.3.1.2). Catalysed by glutamine synthetase: glnA (WGN25_17100).
- Dimethyl sulfide <=> Dimethyl sulfoxide. Dimethyl sulfide + Menaquinone + H2O <=> Dimethyl sulfoxide + Menaquinol (R09501, EC 1.8.5.3). Catalysed by dimethyl sulfoxide reductase iron-sulfur subunit: WGN25_13870.
- Nitrogen <=> Ammonia. 16 ATP + Nitrogen + 8 Reduced ferredoxin + 8 H+ + 16 H2O <=> 16 Orthophosphate + 16 ADP + 8 Oxidized ferredoxin + 2 Ammonia + Hydrogen (R05185, EC 1.18.6.1). Catalysed by nitrogenase molybdenum-iron protein alpha chain: nifD; nitrogenase iron protein NifH: nifH.
- D-Glucose 1-phosphate <=> UDP-glucose. UTP + D-Glucose 1-phosphate <=> Diphosphate + UDP-glucose (R00289, EC 2.7.7.9). Catalysed by UTP--glucose-1-phosphate uridylyltransferase: galU (WGN25_11650).
- Trithionate <=> HSO3-. Trithionate + HO- + NAD+ + 2 H2O <=> 3 HSO3- + NADH + H+ (R00295, EC 1.8.1.22). Catalysed by dissimilatory sulfite reductase alpha subunit: dsrA.
- D-Glucose 1-phosphate <=> alpha-D-Glucose 6-phosphate (R00959, EC 5.4.2.2). Catalysed by phosphoglucomutase: pgm (WGN25_16595).
- O-Phospho-L-homoserine <=> L-Threonine. O-Phospho-L-homoserine + H2O <=> L-Threonine + Orthophosphate (R01466, EC 4.2.3.1). Catalysed by threonine synthase: thrC (WGN25_14420).
- LL-2,6-Diaminoheptanedioate <=> meso-2,6-Diaminoheptanedioate (R02735, EC 5.1.1.7). Catalysed by diaminopimelate epimerase: dapF (WGN25_19690).
- meso-2,6-Diaminoheptanedioate <=> L-Lysine. meso-2,6-Diaminoheptanedioate <=> L-Lysine + CO2 (R00451, EC 4.1.1.20). Catalysed by diaminopimelate decarboxylase: lysA (WGN25_16575).
- D-Allose 6-phosphate <=> D-Allulose 6-phosphate (R09030, EC 5.3.1.6). Catalysed by ribose 5-phosphate isomerase B: rpiB.
- O-Phospho-L-serine <=> 3-Phosphonooxypyruvate. O-Phospho-L-serine + 2-Oxoglutarate <=> 3-Phosphonooxypyruvate + L-Glutamate (R04173, EC 2.6.1.52). Catalysed by phosphoserine aminotransferase: serC (WGN25_08115).
- 2,3,4,5-Tetrahydrodipicolinate <=> (2S,4S)-4-Hydroxy-2,3,4,5-tetrahydrodipicolinate. 2,3,4,5-Tetrahydrodipicolinate + NAD+ + H2O <=> (2S,4S)-4-Hydroxy-2,3,4,5-tetrahydrodipicolinate + NADH + H+ (R04198, EC 1.17.1.8). Catalysed by 4-hydroxy-tetrahydrodipicolinate reductase: dapB (WGN25_19670).
- 2,3,4,5-Tetrahydrodipicolinate <=> (2S,4S)-4-Hydroxy-2,3,4,5-tetrahydrodipicolinate. 2,3,4,5-Tetrahydrodipicolinate + NADP+ + H2O <=> (2S,4S)-4-Hydroxy-2,3,4,5-tetrahydrodipicolinate + NADPH + H+ (R04199, EC 1.17.1.8). Catalysed by 4-hydroxy-tetrahydrodipicolinate reductase: dapB.
- N-Succinyl-LL-2,6-diaminoheptanedioate <=> N-Succinyl-2-L-amino-6-oxoheptanedioate. N-Succinyl-LL-2,6-diaminoheptanedioate + 2-Oxoglutarate <=> N-Succinyl-2-L-amino-6-oxoheptanedioate + L-Glutamate (R04475, EC 2.6.1.17). Catalysed by acetylornithine/N-succinyldiaminopimelate aminotransferase: WGN25_19105.
- 2,4-Diamino-6-nitrotoluene <=> 2,4-Diamino-6-hydroxylaminotoluene (R08034, EC 1.2.7.4). Catalysed by anaerobic carbon-monoxide dehydrogenase iron sulfur subunit: WGN25_10185; anaerobic carbon-monoxide dehydrogenase catalytic subunit: cooS.
- 2,4-Diamino-6-hydroxylaminotoluene <=> 2,4,6-Triaminotoluene (R08035, EC 1.8.1.22). Catalysed by dissimilatory sulfite reductase alpha subunit: dsrA.

The pathway described above: Microbial metabolism in diverse environments - Candidatus Electrothrix sp. GW3-4
KEGG pathway elgw01120
Class: Pathway map

[Modules complete in this genome]
- Pentose phosphate pathway, non-oxidative phase, fructose-6P => ribose-5P (M00007)
- Entner-Doudoroff pathway, glucose-6P => glyceraldehyde-3P + pyruvate (M00008)
- CAM (Crassulacean acid metabolism), dark (M00168)
